One subsystem of EMBL GEMs Rhodococcus erythropolis CCM2595, a genome-scale metabolic model of Rhodococcus erythropolis CCM2595: 4 reactions and 1 gene.
The model file names no subsystems; reactions are grouped by the subsystem or pathway that their identifiers have in BiGG, VMH, KEGG or MetaCyc, so a group may be only a fragment of its pathway.

1. DCPDPS
   Farnesyl diphosphate + 7 Isopentenyl diphosphate -> 7 Diphosphate + (E,E,E,E,E,E,E,Z,Z) Decaprenyl diphosphate  (cytosol)

2. UDPDPS2
   Isopentenyl diphosphate + (E,E,E,E,E,E,E,Z,Z) Decaprenyl diphosphate -> Diphosphate + Undecaprenyl diphosphate  (cytosol)
   Genes: WP_044480380.1

3. Decaprenyl synthase, EC 2.5.1.91
   Farnesyl diphosphate + 7 Isopentenyl diphosphate -> 7 Diphosphate + All trans Decaprenyl diphosphate  (cytosol)

4. Undecaprenyl-diphosphate synthase
   Isopentenyl diphosphate + All trans Decaprenyl diphosphate -> Diphosphate + Undecaprenyl diphosphate  (cytosol)
   Genes: WP_044480380.1

Subsystem: Polyprenyl Metabolism